Pentose phosphate pathway in Gardnerella vaginalis 409-05
Subsystem of 553190.4 (emmamglass/bacterialvaginosis_interactions), a genome-scale metabolic model of Gardnerella vaginalis 409-05. It holds 13 reactions and 17 genes.
The model file names no subsystems; reactions are grouped by the subsystem or pathway that their identifiers have in BiGG, VMH, KEGG or MetaCyc, so a group may be only a fragment of its pathway.
Gene identifiers with a prefix, such as gva:HMPREF0424_1334, appear to be sequence matches in KEGG and can belong to other species.

1. Ribokinase, EC 2.7.1.15
   ATP + D-Ribose ⇌ ADP + H+ + ribose-5-phosphate  (cytosol)
   Genes: gva:HMPREF0424_1334 or mbj:KQ51_01759 or psea:WY02_22125 or phau:PH4a_17015

2. 5-phosphoribose pyrophosphorylase, EC 2.7.6.1
   ribose-5-phosphate + ATP ⇌ PRPP + AMP + H+  (cytosol)
   Genes: gva:HMPREF0424_1015 or gva:HMPREF0424_1175

3. 5-phosphoribose isomerase, EC 5.3.1.6
   ribose-5-phosphate ⇌ D-Ribulose5-phosphate  (cytosol)
   Genes: gva:HMPREF0424_0296

4. Phosphogluconate Dehydrogenase (Decarboxylating), EC 1.1.1.351, 1.1.1.44
   6-Phospho-D-gluconate + NADP ⇌ NADPH + CO2 + D-Ribulose5-phosphate  (cytosol)
   Genes: gva:HMPREF0424_0180 or snu:SPNA45_01674

5. Erythrose-4-Phosphate Epimerase, EC 5.1.3.1
   D-Ribulose5-phosphate ⇌ D-Xylulose5-phosphate  (cytosol)
   Genes: gva:HMPREF0424_0803

6. Transketolase, EC 2.2.1.1
   D-Xylulose5-phosphate + alpha-D-Ribose 5-phosphate ⇌ Glyceraldehyde3-phosphate + Sedoheptulose7-phosphate  (cytosol)
   Genes: gva:HMPREF0424_0902

7. Transaldolase, EC 2.2.1.2
   Sedoheptulose7-phosphate + Glyceraldehyde3-phosphate ⇌ D-fructose-6-phosphate + D-Erythrose4-phosphate  (cytosol)
   Genes: gva:HMPREF0424_0903

8. D-Fructose 6-phosphate:D-glyceraldehyde-3-phosphate glycolaldehyde transferase, EC 2.2.1.1
   D-Xylulose5-phosphate + D-Erythrose4-phosphate ⇌ Glyceraldehyde3-phosphate + 6-O-phosphonato-beta-D-fructofuranose  (cytosol)
   Genes: gva:HMPREF0424_0902

9. D-Xylulose 5-Phosphate D-Glyceraldehyde-3-Phosphate-Lyase (Adding Phosphate; Acetyl-Phosphate-Forming), EC 4.1.2.22, 4.1.2.9
   Phosphate + D-Xylulose5-phosphate → H2O + Glyceraldehyde3-phosphate + Acetylphosphate  (cytosol)
   Genes: gva:HMPREF0424_0625

10. Deoxyribokinase, EC 2.7.1.15
   deoxyribose-5-phosphate + ADP + H+ ⇌ Thyminose + ATP  (cytosol)
   Genes: gva:HMPREF0424_1334 or mbj:KQ51_01759 or psea:WY02_22125 or phau:PH4a_17015

11. Phosphoglucomutase, EC 5.4.2.2, 5.4.2.7
   Ribose 1-phosphate ⇌ alpha-D-Ribose 5-phosphate  (cytosol)
   Genes: gva:HMPREF0424_0298 or sll:SLITO_v1c08020

12. 6-phosphoglucose dehydrogenase, EC 1.1.1.49
   NADP + beta-D-Glucose 6-phosphate ⇌ NADPH + H+ + 6-phospho-D-glucono-1-5-lactone  (cytosol)
   Genes: gva:HMPREF0424_0185

13. 6-Phosphogluconolactonase, EC 3.1.1.31
   6-phospho-D-glucono-1-5-lactone + H2O ⇌ H+ + 6-Phospho-D-gluconate  (cytosol)
   Genes: gva:HMPREF0424_0183

Genes: gva:HMPREF0424_1015, gva:HMPREF0424_1175, gva:HMPREF0424_1334, mbj:KQ51_01759, psea:WY02_22125, phau:PH4a_17015, gva:HMPREF0424_0296, gva:HMPREF0424_0180, snu:SPNA45_01674, gva:HMPREF0424_0183, gva:HMPREF0424_0903, gva:HMPREF0424_0902, gva:HMPREF0424_0298, sll:SLITO_v1c08020, gva:HMPREF0424_0185, gva:HMPREF0424_0625, gva:HMPREF0424_0803